A KEGG organism pathway
Organism: Cyanobacterium sp. IPPAS B-1200 (Prokaryotes > Bacteria > Cyanobacteriota > Cyanobacterium)
Derived from the reference map by orthology, which does not show that the pathway is active here.
Only part of this genome's gene assignments is listed here.

Reactions:
Enzyme N6-(dihydrolipoyl)lysine => Enzyme N6-(lipoyl)lysine. Enzyme N6-(dihydrolipoyl)lysine + NAD+ <=> Enzyme N6-(lipoyl)lysine + NADH + H+ (R07618, EC 1.8.1.4). Catalysed by dihydrolipoyl dehydrogenase: lpdA (A5482_004050).

This pathway is Valine, leucine and isoleucine degradation - Cyanobacterium sp. IPPAS B-1200.
KEGG pathway cyr00280
Class: Metabolism > Amino acid metabolism
